One subsystem of Fluoroquinolone-degrading microbial community (Dengtongchu/Community_gsmm), a genome-scale metabolic model of an organism or community that the file does not name: 3 reactions and 4 genes.
The model file names no subsystems; reactions are grouped by the subsystem or pathway that their identifiers have in BiGG, VMH, KEGG or MetaCyc, so a group may be only a fragment of its pathway.

- (R)-3-Hydroxybutanoate + NAD+ <-> Acetoacetate + H+ + NADH in the cytosol. 3-HYDROXYBUTYRATE-DEHYDROGENASE-RXN (EC 1.1.1.30), encoded by G_MEX5218809_1.
- (R)-3-Hydroxybutanoate + NAD+ <-> Acetoacetate + H+ + NADH in the cytosol. 3-HYDROXYBUTYRATE-DEHYDROGENASE-RXN (EC 1.1.1.30), encoded by G_MEX5215010_1 or G_MEX5215775_1.
- (R)-3-Hydroxybutanoate + NAD+ <-> Acetoacetate + H+ + NADH in the cytosol. 3-HYDROXYBUTYRATE-DEHYDROGENASE-RXN (EC 1.1.1.30), encoded by G_MEX5282153_1.

Subsystem: Synthesis and degradation of ketone bodies